Calvin cycle/Pentose phosphate pathway in an organism or community that the file does not name
Subsystem of iSynCJ816 (hongzhonglu/AlphaGEM), a genome-scale metabolic model of an organism or community that the file does not name. It holds 5 reactions and 14 genes.
The model file names no subsystems; reactions are grouped by the subsystem or pathway that their identifiers have in BiGG, VMH, KEGG or MetaCyc, so a group may be only a fragment of its pathway.

1. Phosphoribulokinase, EC 2.7.1.19
   ATP C10H12N5O13P3 + D-Ribulose 5-phosphate -> ADP C10H12N5O10P2 + H+ + D-Ribulose 1,5-bisphosphate  (cytosol)
   Genes: SGL_RS11625
   Rhea 19365, 19367; KEGG R01523; MetaNetX MNXR103217

2. Phosphoketolase (fructose-6-phosphate utilizing)
   D-Fructose 6-phosphate + Phosphate -> Acetyl phosphate + D-Erythrose 4-phosphate + H2O  (cytosol)
   Genes: SGL_RS16950 or SGL_RS18020

3. Phosphoribulokinase, EC 2.7.1.19
   ATP + D-Ribulose 5-phosphate -> ADP C10H12N5O10P2 + H+ + D-Ribulose 1,5-bisphosphate  (cytosol)
   Genes: SYNPCC7942_RS05015
   Rhea 19365, 19367; KEGG R01523; MetaNetX MNXR103217

4. Ribulose-bisphosphate carboxylase
   0.99 CO2 + 0.99 H2O + 0.01 O2 + D-Ribulose 1,5-bisphosphate -> 0.01 2-Phosphoglycolate + 1.99 3-Phospho-D-glycerate + 2 H+  (carboxysome)
   Genes: SYNPCC7942_RS07295 and SYNPCC7942_RS07300 and SYNPCC7942_RS07280 and SYNPCC7942_RS07270 and SYNPCC7942_RS07275 and SYNPCC7942_RS01450 and SYNPCC7942_RS01445 and SYNPCC7942_RS07285 and SYNPCC7942_RS07290

5. Glyoxalase I; Ni-dependent, EC 4.4.1.5
   (R)-S-Lactoylglutathione <-> Methylglyoxal + Reduced glutathione  (cytosol)
   Genes: SYNPCC7942_RS03275
   Rhea 19071, 19072; KEGG R02530; MetaNetX MNXR100355

Genes: SGL_RS11625, SGL_RS16950, SGL_RS18020, SYNPCC7942_RS05015, SYNPCC7942_RS07295, SYNPCC7942_RS07300, SYNPCC7942_RS07280, SYNPCC7942_RS07270, SYNPCC7942_RS07275, SYNPCC7942_RS01450, SYNPCC7942_RS01445, SYNPCC7942_RS07285, SYNPCC7942_RS07290, SYNPCC7942_RS03275